Path2Models BMID000000141607: Phosphonate and phosphinate metabolism
Organism: Helicobacter pylori (strain Shi470)
1 reaction and 1 gene.
The model assigns no subsystems; reactions are grouped by the KEGG pathway of their KEGG reaction, so a group may be only a fragment of its pathway. Arrows are two-way because the pipeline did not curate directions.

1. Phosphonoacetate phosphonohydrolase, EC 3.11.1.2
   H2O + hydrogen phosphonatoacetate(2-) ⇌ H(+) + acetate + phosphate  (intracellular)
   Genes: HPSH_02450